One subsystem of 240612_draft_model (AzizBenA/iABA974_SoF1_GEM), a genome-scale metabolic model of an organism or community that the file does not name: 12 reactions and 18 genes.
The model file names no subsystems; reactions are grouped by the subsystem or pathway that their identifiers have in BiGG, VMH, KEGG or MetaCyc, so a group may be only a fragment of its pathway.

1. Folate reductase, EC 1.5.1.3
   Folate + NADPH + H+ → 7,8-Dihydrofolate + NADP+  (cytosol)
   Genes: AAFOLC_06030

2. Glycolaldehyde dehydrogenase, EC 1.2.1.21
   Glycolaldehyde + H2O + NAD+ → Glycolate + 2 H+ + NADH  (cytosol)
   Genes: AAFOLC_02270 or AAFOLC_08760 or AAFOLC_10255 or AAFOLC_16740 or AAFOLC_17480

3. 2-amino-4-hydroxy-6-hydroxymethyldihydropteridine diphosphokinase
   2 Amino 4 hydroxy 6 hydroxymethyl 7 8 dihydropteridine + ATP → 2 Amino 4 hydroxy 6 hydroxymethyl 7 8 dihydropteridine diphosphate + AMP + H+  (cytosol)
   Genes: AAFOLC_09005

4. Dihydropteroate synthase, EC 2.5.1.15
   2 Amino 4 hydroxy 6 hydroxymethyl 7 8 dihydropteridine diphosphate + 4-Aminobenzoate → Dihydropteroate + Diphosphate  (cytosol)

5. Aminomethyltransferase, EC 2.1.2.10
   5-Formyltetrahydrofolate + H+ → H2O + 5,10-Methenyltetrahydrofolate  (cytosol)
   Genes: AAFOLC_02450

6. Methenyltetrahydrofolate cyclohydrolase, EC 1.5.1.15, 3.5.4.9
   H2O + 5,10-Methenyltetrahydrofolate ⇌ 10-Formyltetrahydrofolate + H+  (cytosol)
   Genes: AAFOLC_16160 or AAFOLC_19425

7. Formyltetrahydrofolate deformylase, EC 3.5.1.10
   10-Formyltetrahydrofolate + H2O → Formate + H+ + 5,6,7,8-Tetrahydrofolate  (cytosol)
   Genes: AAFOLC_08450

8. Formate-tetrahydrofolate ligase, EC 6.3.4.3
   ATP + Formate + 5,6,7,8-Tetrahydrofolate → 10-Formyltetrahydrofolate + ADP + Phosphate  (cytosol)
   Genes: AAFOLC_19425

9. Glycine Cleavage System, EC 1.4.4.2, 1.8.1.4, 2.1.2.10
   Glycine + NAD+ + 5,6,7,8-Tetrahydrofolate → CO2 + 5,10-Methylenetetrahydrofolate + NADH + Ammonium  (cytosol)
   Genes: AAFOLC_02455 or (AAFOLC_02010 and AAFOLC_02455) or (AAFOLC_02450 and AAFOLC_02455) or (AAFOLC_02010 and AAFOLC_02455 and AAFOLC_07690) or (AAFOLC_02465 and AAFOLC_02470 and AAFOLC_07690) or (AAFOLC_02455 and AAFOLC_02465 and AAFOLC_02470 and AAFOLC_07690)

10. Methylenetetrahydrofolate dehydrogenase (NADP), EC 1.5.1.5
   5,10-Methylenetetrahydrofolate + NADP+ ⇌ 5,10-Methenyltetrahydrofolate + NADPH  (cytosol)
   Genes: AAFOLC_16160

11. Tetrahydrofolate aminomethyltransferase, EC 2.1.2.10
   H2O + 5,10-Methenyltetrahydrofolate → 5-Formyltetrahydrofolate + H+  (cytosol)
   Genes: AAFOLC_15865

12. 5,10-methylenetetrahydrofolate reductase (NADH), EC 1.5.1.20
   2 H+ + 5,10-Methylenetetrahydrofolate + NADH → 5-Methyltetrahydrofolate + NAD+  (cytosol)
   Genes: AAFOLC_05690

Genes: AAFOLC_06030, AAFOLC_02450, AAFOLC_08450, AAFOLC_19425, AAFOLC_02270, AAFOLC_08760, AAFOLC_10255, AAFOLC_16740, AAFOLC_17480, AAFOLC_02455, AAFOLC_02010, AAFOLC_07690, AAFOLC_02465, AAFOLC_02470, AAFOLC_09005, AAFOLC_16160, AAFOLC_05690, AAFOLC_15865

Subsystem: Folate Metabolism